Pathway: Metabolic pathways - Euwallacea similis (part 3 of 9)
KEGG pathway esim01100
Organism: Euwallacea similis (Eukaryotes > Animals > Insects > Coleoptera)
The steps and any description are KEGG's general ones. This genome's genes are matched to them by orthology.

[Tetrahydrobiopterin biosynthesis, GTP => BH4 (module M00842, complete in this genome)]
2. Formamidopyrimidine nucleoside triphosphate <=> 2,5-Diaminopyrimidine nucleoside triphosphate. Formamidopyrimidine nucleoside triphosphate + H2O <=> 2,5-Diaminopyrimidine nucleoside triphosphate + Formate (R05046, EC 3.5.4.16). Catalysed by GTP cyclohydrolase IA: 136414391, 136414544.
3. 2,5-Diaminopyrimidine nucleoside triphosphate <=> 2,5-Diamino-6-(5'-triphosphoryl-3',4'-trihydroxy-2'-oxopentyl)-amino-4-oxopyrimidine (R05048, EC 3.5.4.16). Catalysed by GTP cyclohydrolase IA: 136414391, 136414544.
4. 2,5-Diamino-6-(5'-triphosphoryl-3',4'-trihydroxy-2'-oxopentyl)-amino-4-oxopyrimidine <=> 7,8-Dihydroneopterin 3'-triphosphate. 7,8-Dihydroneopterin 3'-triphosphate + H2O <=> 2,5-Diamino-6-(5'-triphosphoryl-3',4'-trihydroxy-2'-oxopentyl)-amino-4-oxopyrimidine (R04639, EC 3.5.4.16). Catalysed by GTP cyclohydrolase IA: 136414391, 136414544.
5. 7,8-Dihydroneopterin 3'-triphosphate <=> 6-Pyruvoyltetrahydropterin. 7,8-Dihydroneopterin 3'-triphosphate <=> 6-Pyruvoyltetrahydropterin + Triphosphate (R04286, EC 4.2.3.12). Catalysed by 6-pyruvoyltetrahydropterin/6-carboxytetrahydropterin synthase: purple (136416411).
6. 6-Pyruvoyltetrahydropterin <=> Tetrahydrobiopterin. Tetrahydrobiopterin + 2 NADP+ <=> 6-Pyruvoyltetrahydropterin + 2 NADPH + 2 H+ (R08208, EC 1.1.1.153). Catalysed by sepiapterin reductase: 136417857.

[Pyrimidine deoxyribonucleotide biosynthesis, UDP => dTTP (module M00938, complete in this genome)]
1. UDP <=> dUDP. Reaction R02018 (136412544, RnrL, 136412528, 136415198), as in step 7 of module M00053.
2. dUDP <=> dUTP. Reaction R02331 (awd, nmdyn-D6, nmdyn-D7), as in step 8 of module M00053.
3. dUTP <=> dUMP. dUTP + H2O <=> dUMP + Diphosphate (R02100, EC 3.6.1.23). Catalysed by dUTP diphosphatase: dUTPase (136419862).
4. dUMP <=> dTMP. dUMP + 5,10-Methylenetetrahydrofolate <=> Dihydrofolate + dTMP (R02101, EC 2.1.1.45). Catalysed by thymidylate synthase: Ts (136419219).
5. dTMP <=> dTDP. ATP + dTMP <=> ADP + dTDP (R02094, EC 2.7.4.9). Catalysed by dTMP kinase: 136414814.
6. dTDP <=> dTTP. ATP + dTDP <=> ADP + dTTP (R02093, EC 2.7.4.6). Catalysed by nucleoside-diphosphate kinase: awd, nmdyn-D6, nmdyn-D7.

[Guanine ribonucleotide biosynthesis, IMP => GDP,GTP (module M00050, complete in this genome)]
1. IMP <=> Xanthosine 5'-phosphate. IMP + NAD+ + H2O <=> Xanthosine 5'-phosphate + NADH + H+ (R01130, EC 1.1.1.205). Catalysed by IMP dehydrogenase: 136409480, 136412531, 136415484.
2. Xanthosine 5'-phosphate <=> GMP. ATP + Xanthosine 5'-phosphate + Ammonia <=> AMP + Diphosphate + GMP (R01230, EC 6.3.5.2). Catalysed by GMP synthase (glutamine-hydrolysing): bur (136416922). Alternatively: ATP + Xanthosine 5'-phosphate + L-Glutamine + H2O <=> AMP + Diphosphate + GMP + L-Glutamate (R01231, EC 6.3.5.2). Catalysed by GMP synthase (glutamine-hydrolysing): bur.
3. GMP <=> GDP. ATP + GMP <=> ADP + GDP (R00332, EC 2.7.4.8). Catalysed by guanylate kinase: 136409552, 136415694.
4. GDP <=> GTP. ATP + GDP <=> ADP + GTP (R00330, EC 2.7.4.6). Catalysed by nucleoside-diphosphate kinase: awd, nmdyn-D6, nmdyn-D7.

[Pyrimidine ribonucleotide biosynthesis, UMP => UDP/UTP,CDP/CTP (module M00052, complete in this genome)]
1. UMP <=> UDP. ATP + UMP <=> ADP + UDP (R00158, EC 2.7.4.14). Catalysed by UMP-CMP kinase: Dak1 (136409244); UMP-CMP kinase 2, mitochondrial: 136415959.
2. UDP <=> UTP. ATP + UDP <=> ADP + UTP (R00156, EC 2.7.4.6). Catalysed by nucleoside-diphosphate kinase: awd, nmdyn-D6, nmdyn-D7.
3. UTP <=> CTP. ATP + UTP + Ammonia <=> ADP + Orthophosphate + CTP (R00571, EC 6.3.4.2). Catalysed by CTP synthase: CTPsyn (136408926). Alternatively: ATP + UTP + L-Glutamine + H2O <=> ADP + Orthophosphate + CTP + L-Glutamate (R00573, EC 6.3.4.2). Catalysed by CTP synthase: CTPsyn.
4. CTP <=> CDP. ATP + CDP <=> ADP + CTP (R00570, EC 2.7.4.6). Catalysed by nucleoside-diphosphate kinase: awd, nmdyn-D6, nmdyn-D7.

[C1-unit interconversion, eukaryotes (module M00141, complete in this genome)]
1. Tetrahydrofolate <=> 5,10-Methylenetetrahydrofolate. 5,10-Methylenetetrahydrofolate + Glycine + H2O <=> Tetrahydrofolate + L-Serine (R00945, EC 2.1.2.1). Catalysed by glycine hydroxymethyltransferase: Shmt (136409744).
2. 5,10-Methylenetetrahydrofolate <=> 5,10-Methenyltetrahydrofolate. 5,10-Methylenetetrahydrofolate + NADP+ <=> 5,10-Methenyltetrahydrofolate + NADPH (R01220, EC 1.5.1.5). Catalysed by methylenetetrahydrofolate dehydrogenase (NADP+) / methenyltetrahydrofolate cyclohydrolase / formyltetrahydrofolate synthetase: pug (136411114). Alternatively: 5,10-Methylenetetrahydrofolate + NAD+ <=> 5,10-Methenyltetrahydrofolate + NADH (R01218, EC 1.5.1.15). Catalysed by methylenetetrahydrofolate dehydrogenase(NAD+) / 5,10-methenyltetrahydrofolate cyclohydrolase: Nmdmc (136411911).
3. 5,10-Methenyltetrahydrofolate <=> 10-Formyltetrahydrofolate. 5,10-Methenyltetrahydrofolate + H2O <=> 10-Formyltetrahydrofolate + H+ (R01655, EC 3.5.4.9). Catalysed by methylenetetrahydrofolate dehydrogenase (NADP+) / methenyltetrahydrofolate cyclohydrolase / formyltetrahydrofolate synthetase: pug; methylenetetrahydrofolate dehydrogenase(NAD+) / 5,10-methenyltetrahydrofolate cyclohydrolase: Nmdmc.
4. 10-Formyltetrahydrofolate <=> Tetrahydrofolate. Tetrahydrofolate + Formate + ATP <=> ADP + Orthophosphate + 10-Formyltetrahydrofolate (R00943, EC 6.3.4.3). Catalysed by methylenetetrahydrofolate dehydrogenase (NADP+) / methenyltetrahydrofolate cyclohydrolase / formyltetrahydrofolate synthetase: pug.

[Tyrosine degradation, tyrosine => homogentisate (module M00044, complete in this genome)]
1. L-Tyrosine <=> 3-(4-Hydroxyphenyl)pyruvate. L-Tyrosine + 2-Oxoglutarate <=> 3-(4-Hydroxyphenyl)pyruvate + L-Glutamate (R00734, EC 2.6.1.1, 2.6.1.5). Catalysed by aspartate aminotransferase: 136412447; tyrosine aminotransferase: Tat (136412245); aspartate aminotransferase, cytoplasmic: Got1 (136414938); aspartate aminotransferase, mitochondrial: Got2 (136414092).
2. 3-(4-Hydroxyphenyl)pyruvate <=> Homogentisate. 3-(4-Hydroxyphenyl)pyruvate + Oxygen <=> Homogentisate + CO2 (R02521, EC 1.13.11.27). Catalysed by 4-hydroxyphenylpyruvate dioxygenase: Hpd (136410011).
3. Homogentisate <=> 4-Maleylacetoacetate. Homogentisate + Oxygen <=> 4-Maleylacetoacetate (R02519, EC 1.13.11.5). Catalysed by homogentisate 1,2-dioxygenase: hgo (136408249).
4. 4-Maleylacetoacetate <=> 4-Fumarylacetoacetate (R03181, EC 5.2.1.2). Catalysed by maleylacetoacetate isomerase: 136419677.
5. 4-Fumarylacetoacetate <=> Acetoacetate + Fumarate. Acetoacetate + Fumarate <=> 4-Fumarylacetoacetate + H2O (R01364, EC 3.7.1.2). Catalysed by fumarylacetoacetase: Faa (136416202).

[Coenzyme A biosynthesis, pantothenate => CoA (module M00120, complete in this genome)]
1. Pantothenate <=> D-4'-Phosphopantothenate. ATP + Pantothenate <=> ADP + D-4'-Phosphopantothenate (R03018, EC 2.7.1.33). Catalysed by type II pantothenate kinase: fbl (136409669), 136419166.
2. D-4'-Phosphopantothenate <=> (R)-4'-Phosphopantothenoyl-L-cysteine. ATP + D-4'-Phosphopantothenate + L-Cysteine <=> AMP + Diphosphate + (R)-4'-Phosphopantothenoyl-L-cysteine (R04230, EC 6.3.2.51). Catalysed by phosphopantothenate---cysteine ligase (ATP): Ppcs (136410406).
3. (R)-4'-Phosphopantothenoyl-L-cysteine <=> Pantetheine 4'-phosphate. (R)-4'-Phosphopantothenoyl-L-cysteine <=> Pantetheine 4'-phosphate + CO2 (R03269, EC 4.1.1.36). Catalysed by phosphopantothenoylcysteine decarboxylase: Ppcdc (136415687).
4. Pantetheine 4'-phosphate <=> Dephospho-CoA. ATP + Pantetheine 4'-phosphate <=> Diphosphate + Dephospho-CoA (R03035, EC 2.7.7.3). Catalysed by phosphopantetheine adenylyltransferase / dephospho-CoA kinase: Ppat-Dpck (136410901).
5. Dephospho-CoA <=> CoA. ATP + Dephospho-CoA <=> ADP + CoA (R00130, EC 2.7.1.24). Catalysed by phosphopantetheine adenylyltransferase / dephospho-CoA kinase: Ppat-Dpck.

[Sphingosine biosynthesis (module M00099, complete in this genome)]
1. Palmitoyl-CoA <=> 3-Dehydrosphinganine. Palmitoyl-CoA + L-Serine <=> 3-Dehydrosphinganine + CoA + CO2 (R01281, EC 2.3.1.50). Catalysed by serine palmitoyltransferase: lace (136410886), Spt-I (136416515).
2. 3-Dehydrosphinganine <=> Sphinganine. Sphinganine + NADP+ <=> 3-Dehydrosphinganine + NADPH + H+ (R02978, EC 1.1.1.102). Catalysed by 3-dehydrosphinganine reductase: Kdsr (136419193).
3. Sphinganine <=> Dihydroceramide. Acyl-CoA + Sphinganine <=> CoA + Dihydroceramide (R06517, EC 2.3.1.291). Catalysed by sphingoid base N-palmitoyltransferase: schlank (136412602).
4. Dihydroceramide <=> N-Acylsphingosine. Dihydroceramide + 2 Ferrocytochrome b5 + Oxygen + 2 H+ <=> N-Acylsphingosine + 2 Ferricytochrome b5 + 2 H2O (R06519, EC 1.14.19.17). Catalysed by sphingolipid 4-desaturase/C4-monooxygenase: ifc (136415073).
5. N-Acylsphingosine <=> Sphingosine. N-Acylsphingosine + H2O <=> Fatty acid + Sphingosine (R01494, EC 3.5.1.23). Catalysed by neutral ceramidase: CDase (136412906).

[N-glycan precursor trimming (module M00073, complete in this genome)]
1. (Glc)3 (GlcNAc)2 (Man)9 (Asn)1 <=> (Glc)2 (GlcNAc)2 (Man)9 (Asn)1. H2O + G00009 <=> beta-D-Glucose + G00171 (R05979, EC 3.2.1.106). Catalysed by mannosyl-oligosaccharide glucosidase: GCS1 (136415818).
2. (Glc)2 (GlcNAc)2 (Man)9 (Asn)1 <=> (Glc)1 (GlcNAc)2 (Man)9 (Asn)1. H2O + G00171 <=> D-Glucose + G00010 (R05980, EC 3.2.1.207). Catalysed by mannosyl-oligosaccharide alpha-1,3-glucosidase: 136410313, 136410314, GCS2alpha (136415384).
3. (Glc)1 (GlcNAc)2 (Man)9 (Asn)1 <=> (GlcNAc)2 (Man)9 (Asn)1. H2O + G00010 <=> D-Glucose + G00011 (R05981, EC 3.2.1.207). Catalysed by mannosyl-oligosaccharide alpha-1,3-glucosidase: 136410313, 136410314, GCS2alpha.
4. (GlcNAc)2 (Man)9 (Asn)1 <=> (GlcNAc)2 (Man)8 (Asn)1. H2O + G00011 <=> D-Mannose + G10694 (R06722, EC 3.2.1.209). Catalysed by endoplasmic reticulum Man9GlcNAc2 1,2-alpha-mannosidase: alpha-Man-Ib (136411326).
5. (GlcNAc)2 (Man)8 (Asn)1 <=> (GlcNAc)2 (Man)5 (Asn)1. G10694 + 3 H2O <=> G00012 + 3 D-Mannose (R12479, EC 3.2.1.113). Catalysed by mannosyl-oligosaccharide alpha-1,2-mannosidase: alpha-Man-Ia (136413878).

[Molybdenum cofactor biosynthesis, GTP => molybdenum cofactor (module M00880, complete in this genome)]
1. GTP <=> (8S)-3',8-Cyclo-7,8-dihydroguanosine 5'-triphosphate. GTP + S-Adenosyl-L-methionine + Reduced acceptor <=> (8S)-3',8-Cyclo-7,8-dihydroguanosine 5'-triphosphate + 5'-Deoxyadenosine + L-Methionine + Acceptor (R09394, EC 4.1.99.22). Catalysed by GTP 3',8-cyclase / cyclic pyranopterin monophosphate synthase: Mocs1 (136412817).
2. (8S)-3',8-Cyclo-7,8-dihydroguanosine 5'-triphosphate <=> Precursor Z. (8S)-3',8-Cyclo-7,8-dihydroguanosine 5'-triphosphate + H2O <=> Precursor Z + Diphosphate (R11372, EC 4.6.1.17). Catalysed by GTP 3',8-cyclase / cyclic pyranopterin monophosphate synthase: Mocs1.
3. Precursor Z <=> Molybdopterin. Precursor Z + 2 Thiocarboxy-[sulfur-carrier protein] <=> Molybdopterin + 2 Sulfur-carrier protein (R09395, EC 2.8.1.12). Catalysed by molybdopterin synthase catalytic subunit: Mocs2B (136419828).
4. Molybdopterin <=> Adenylated molybdopterin. ATP + Molybdopterin <=> Diphosphate + Adenylated molybdopterin (R09726, EC 2.7.7.75). Catalysed by gephyrin: cin (136414153).
5. Adenylated molybdopterin <=> Molybdoenzyme molybdenum cofactor. Adenylated molybdopterin + Molybdate <=> Molybdoenzyme molybdenum cofactor + AMP + H2O (R09735, EC 2.10.1.1). Catalysed by gephyrin: cin.

[Guanine ribonucleotide degradation, GMP => Urate (module M00959, complete in this genome)]
1. GMP <=> Guanosine. GMP + H2O <=> Guanosine + Orthophosphate (R01227, EC 3.1.3.5). Catalysed by 5'-nucleotidase: Nt5b, 136420212; 5'-nucleotidase: 136416882.
2. Guanosine <=> Guanine. Guanosine + Orthophosphate <=> Guanine + alpha-D-Ribose 1-phosphate (R02147, EC 2.4.2.1). Catalysed by purine-nucleoside phosphorylase: 136411984, 136418184.
3. Guanine <=> Xanthine. Guanine + H2O <=> Xanthine + Ammonia (R01676, EC 3.5.4.3). Catalysed by guanine deaminase: DhpD (136413751).
4. Xanthine <=> Urate. Reaction R02103 (136411856, 136411956, ry), as in step 7 of module M00958. Alternatively: Reaction R02107 (136411856, 136411956, ry), as in step 7 of module M00958.

[Methionine degradation (module M00035, complete in this genome)]
1. L-Methionine <=> S-Adenosyl-L-methionine. Orthophosphate + Diphosphate + S-Adenosyl-L-methionine <=> ATP + L-Methionine + H2O (R00177, EC 2.5.1.6). Catalysed by S-adenosylmethionine synthetase: 136412402, Sam-S (136420085).
2. S-Adenosyl-L-methionine <=> S-Adenosyl-L-homocysteine. S-Adenosyl-L-methionine + DNA cytosine <=> S-Adenosyl-L-homocysteine + 5-Methylcytosine in DNA (R04858, EC 2.1.1.37). Catalysed by DNA (cytosine-5)-methyltransferase 1: 136414077, 136418641.
3. S-Adenosyl-L-homocysteine <=> L-Homocysteine. S-Adenosyl-L-homocysteine + H2O <=> Adenosine + L-Homocysteine (R00192, EC 3.13.2.1). Catalysed by adenosylhomocysteinase: 136410237, Ahcy (136415833).
4. L-Serine + L-Homocysteine <=> L-Cystathionine. L-Serine + L-Homocysteine <=> L-Cystathionine + H2O (R01290, EC 4.2.1.22). Catalysed by cystathionine beta-synthase: Cbs (136408048), 136408314, 136419198.

[Adenine ribonucleotide biosynthesis, IMP => ADP,ATP (module M00049, complete in this genome)]
1. IMP <=> N6-(1,2-Dicarboxyethyl)-AMP. GTP + IMP + L-Aspartate <=> GDP + Orthophosphate + N6-(1,2-Dicarboxyethyl)-AMP (R01135, EC 6.3.4.4). Catalysed by adenylosuccinate synthase: AdSS (136416109).
2. N6-(1,2-Dicarboxyethyl)-AMP <=> AMP. N6-(1,2-Dicarboxyethyl)-AMP <=> Fumarate + AMP (R01083, EC 4.3.2.2). Catalysed by adenylosuccinate lyase: AdSL.
3. AMP => ADP. ATP + AMP <=> 2 ADP (R00127, EC 2.7.4.3). Catalysed by adenylate kinase: Ak2 (136409347), Ak1 (136419142); adenylate kinase: Ak6 (136415601). Alternatively: Nucleoside triphosphate + AMP <=> NDP + ADP (R00333, EC 2.7.4.10). Catalysed by nucleoside-triphosphate--adenylate kinase: Ak3 (136410599).
4. ADP <=> ATP. ATP + NDP <=> ADP + Nucleoside triphosphate (R00331, EC 2.7.4.6). Catalysed by nucleoside-diphosphate kinase: awd, nmdyn-D6, nmdyn-D7.

[Inositol phosphate metabolism, PI=> PIP2 => Ins(1,4,5)P3 => Ins(1,3,4,5)P4 (module M00130, complete in this genome)]
1. 1-Phosphatidyl-D-myo-inositol <=> 1-Phosphatidyl-1D-myo-inositol 4-phosphate. ATP + 1-Phosphatidyl-D-myo-inositol <=> ADP + 1-Phosphatidyl-1D-myo-inositol 4-phosphate (R03361, EC 2.7.1.67). Catalysed by phosphatidylinositol 4-kinase A: Pi4KIIIalpha (136418505); phosphatidylinositol 4-kinase type 2: Pi4KIIalpha (136416985); phosphatidylinositol 4-kinase B: fwd (136416280).
2. 1-Phosphatidyl-1D-myo-inositol 4-phosphate <=> 1-Phosphatidyl-D-myo-inositol 4,5-bisphosphate. ATP + 1-Phosphatidyl-1D-myo-inositol 4-phosphate <=> ADP + 1-Phosphatidyl-D-myo-inositol 4,5-bisphosphate (R03469, EC 2.7.1.68). Catalysed by 1-phosphatidylinositol-4-phosphate 5-kinase: PIP5K59B (136413832).
3. 1-Phosphatidyl-D-myo-inositol 4,5-bisphosphate <=> D-myo-Inositol 1,4,5-trisphosphate. 1-Phosphatidyl-D-myo-inositol 4,5-bisphosphate + H2O <=> D-myo-Inositol 1,4,5-trisphosphate + 1,2-Diacyl-sn-glycerol (R03435, EC 3.1.4.11). Catalysed by phosphatidylinositol phospholipase C, gamma-1: sl (136416513); phosphatidylinositol phospholipase C, beta: Plc21C (136412886), norpA (136417477); phosphatidylinositol phospholipase C, epsilon: 136416220.
4. D-myo-Inositol 1,4,5-trisphosphate <=> 1D-myo-Inositol 1,3,4,5-tetrakisphosphate. ATP + D-myo-Inositol 1,4,5-trisphosphate <=> ADP + 1D-myo-Inositol 1,3,4,5-tetrakisphosphate (R03433, EC 2.7.1.127). Catalysed by 1D-myo-inositol-triphosphate 3-kinase: 136414134.

[Glycosaminoglycan biosynthesis, linkage tetrasaccharide (module M00057, complete in this genome)]
1. [Protein]-L-serine <=> (Xyl)1 (Ser)1. UDP-D-xylose + [Protein]-L-serine <=> UDP + G00154 (R05925, EC 2.4.2.26). Catalysed by protein xylosyltransferase: oxt (136411770).
2. (Xyl)1 (Ser)1 <=> (Gal)1 (Xyl)1 (Ser)1. UDP-D-galactose + G00154 <=> UDP + G00155 (R05926, EC 2.4.1.133). Catalysed by xylosylprotein 4-beta-galactosyltransferase: beta4GalT7 (136416715).
3. (Gal)1 (Xyl)1 (Ser)1 <=> (Gal)2 (Xyl)1 (Ser)1. UDP-D-galactose + G00155 <=> UDP + G00156 (R05927, EC 2.4.1.134). Catalysed by galactosylxylosylprotein 3-beta-galactosyltransferase: beta3GalTII (136418428).
4. (Gal)2 (Xyl)1 (Ser)1 <=> (Gal)2 (GlcA)1 (Xyl)1 (Ser)1. UDP-D-glucuronate + G00156 <=> UDP + G00157 (R05928, EC 2.4.1.135). Catalysed by galactosylgalactosylxylosylprotein 3-beta-glucuronosyltransferase 3: GlcAT-I (136413317).

[Glycine cleavage system (module M00621, complete in this genome)]
1. Glycine + Lipoylprotein <=> [Protein]-S8-aminomethyldihydrolipoyllysine + CO2 (R03425, EC 1.4.4.2). Catalysed by glycine cleavage system P protein (glycine dehydrogenase): 136418756.
2. [Protein]-S8-aminomethyldihydrolipoyllysine + Tetrahydrofolate <=> Dihydrolipoylprotein + 5,10-Methylenetetrahydrofolate + Ammonia (R04125, EC 2.1.2.10). Catalysed by glycine cleavage system T protein (aminomethyltransferase): 136410718.
3. Dihydrolipoylprotein <=> Lipoylprotein. Dihydrolipoylprotein + NAD+ <=> Lipoylprotein + NADH + H+ (R03815, EC 1.8.1.4). Catalysed by dihydrolipoyl dehydrogenase: 136412519, 136420079.
4. From the substrate of step 2: Glycine + Tetrahydrofolate <=> Ammonia + 5,10-Methylenetetrahydrofolate. Glycine + Tetrahydrofolate + NAD+ <=> 5,10-Methylenetetrahydrofolate + Ammonia + CO2 + NADH + H+ (R01221, EC 1.4.1.27). Catalysed by glycine cleavage system P protein (glycine dehydrogenase): 136418756; dihydrolipoyl dehydrogenase: 136412519, 136420079; glycine cleavage system T protein (aminomethyltransferase): 136410718; glycine cleavage system H protein: ppl (136411570).

[Galactose degradation, Leloir pathway, galactose => alpha-D-glucose-1P (module M00632, complete in this genome)]
1. D-Galactose <=> alpha-D-Galactose (R10619, EC 5.1.3.3). Catalysed by aldose 1-epimerase: 136416661, 136416740.
2. alpha-D-Galactose <=> alpha-D-Galactose 1-phosphate. ATP + alpha-D-Galactose <=> ADP + alpha-D-Galactose 1-phosphate (R01092, EC 2.7.1.6). Catalysed by galactokinase: 136418029.
3. alpha-D-Galactose 1-phosphate + UDP-glucose <=> UDP-alpha-D-galactose + D-Glucose 1-phosphate. UDP-glucose + alpha-D-Galactose 1-phosphate <=> D-Glucose 1-phosphate + UDP-alpha-D-galactose (R00955, EC 2.7.7.12). Catalysed by UDPglucose--hexose-1-phosphate uridylyltransferase: Galt (136414252).
4. UDP-alpha-D-galactose <=> UDP-glucose. UDP-glucose <=> UDP-alpha-D-galactose (R00291, EC 5.1.3.2). Catalysed by UDP-glucose 4-epimerase: Gale (136408061).

[Fatty acid biosynthesis, initiation (module M00082, complete in this genome)]
1. Acetyl-CoA <=> Malonyl-CoA. ATP + Acetyl-CoA + HCO3- <=> ADP + Orthophosphate + Malonyl-CoA (R00742, EC 6.4.1.2). Catalysed by acetyl-CoA carboxylase / biotin carboxylase 1: ACC (136416540).
2. Malonyl-CoA <=> Malonyl-[acyl-carrier protein]. Malonyl-CoA + Acyl-carrier protein <=> CoA + Malonyl-[acyl-carrier protein] (R01626, EC 2.3.1.39, 2.3.1.85). Catalysed by [acyl-carrier-protein] S-malonyltransferase: 136411900, 136412431; fatty acid synthase, animal type: 136409712, FASN1, 136412680, 136412733.
3. From the substrate of step 1: Acetyl-CoA <=> Acetyl-[acyl-carrier protein]. Acetyl-CoA + Acyl-carrier protein <=> CoA + Acetyl-[acyl-carrier protein] (R01624, EC 2.3.1.85). Catalysed by fatty acid synthase, animal type: 136409712, FASN1, 136412680, 136412733.
4. Acetyl-[acyl-carrier protein] + Malonyl-[acyl-carrier protein] <=> Acetoacetyl-[acp]. Reaction R04355 (136409712, FASN1, 136412680, 136412733, 136410648, 136412484), as in step 1 of module M00083.

[Triacylglycerol biosynthesis (module M00089, complete in this genome)]
1. sn-Glycerol 3-phosphate <=> 1-Acyl-sn-glycerol 3-phosphate. sn-Glycerol 3-phosphate + Acyl-CoA <=> 1-Acyl-sn-glycerol 3-phosphate + CoA (R00851, EC 2.3.1.15). Catalysed by glycerol-3-phosphate O-acyltransferase 1/2: mino (136413433); glycerol-3-phosphate O-acyltransferase 3/4: 136416612, Gpat4 (136417540).
2. 1-Acyl-sn-glycerol 3-phosphate <=> Phosphatidate. Phosphatidate + CoA <=> 1-Acyl-sn-glycerol 3-phosphate + Acyl-CoA (R02241, EC 2.3.1.51). Catalysed by lysophosphatidate acyltransferase: Agpat1 (136408718); lysocardiolipin and lysophospholipid acyltransferase: 136415197; lysophospholipid acyltransferase 1/2: oys (136412948); lysophosphatidic acid acyltransferase / lysophosphatidylinositol acyltransferase: 136415993.
3. Phosphatidate <=> 1,2-Diacyl-sn-glycerol. Phosphatidate + H2O <=> 1,2-Diacyl-sn-glycerol + Orthophosphate (R02239, EC 3.1.3.4). Catalysed by phospholipid phosphatase: 136408552, 136416104, 136420196; phosphatidate phosphatase LPIN: Lpin (136420055).
4. 1,2-Diacyl-sn-glycerol <=> Triacylglycerol. Triacylglycerol + CoA <=> 1,2-Diacyl-sn-glycerol + Acyl-CoA (R02251, EC 2.3.1.20). Catalysed by diacylglycerol O-acyltransferase 1: mdy (136417045).

[UDP-GlcNAc biosynthesis, eukaryotes, Fru-6P => UDP-GlcNAc (module M00892, complete in this genome)]
1. D-Fructose 6-phosphate <=> D-Glucosamine 6-phosphate. L-Glutamine + D-Fructose 6-phosphate <=> L-Glutamate + D-Glucosamine 6-phosphate (R00768, EC 2.6.1.16). Catalysed by glutamine---fructose-6-phosphate transaminase (isomerizing): 136415695.
2. D-Glucosamine 6-phosphate <=> N-Acetyl-D-glucosamine 6-phosphate. Acetyl-CoA + D-Glucosamine 6-phosphate <=> CoA + N-Acetyl-D-glucosamine 6-phosphate (R02058, EC 2.3.1.4). Catalysed by glucosamine-phosphate N-acetyltransferase: Gnpnat (136416267).
3. N-Acetyl-D-glucosamine 6-phosphate <=> N-Acetyl-alpha-D-glucosamine 1-phosphate (R08193, EC 5.4.2.3). Catalysed by phosphoacetylglucosamine mutase: nst (136414312).
4. N-Acetyl-alpha-D-glucosamine 1-phosphate <=> UDP-N-acetyl-alpha-D-glucosamine. UTP + N-Acetyl-alpha-D-glucosamine 1-phosphate <=> Diphosphate + UDP-N-acetyl-alpha-D-glucosamine (R00416, EC 2.7.7.23). Catalysed by UDP-N-acetylglucosamine/UDP-N-acetylgalactosamine diphosphorylase: mmy (136409474), 136416493.

[Proline metabolism (module M00972, complete in this genome)]
1. L-Ornithine <=> L-Glutamate 5-semialdehyde. L-Ornithine + 2-Oxoglutarate <=> L-Glutamate 5-semialdehyde + L-Glutamate (R00667, EC 2.6.1.13). Catalysed by ornithine--oxo-acid transaminase: Oat (136412217).
2. L-Glutamate 5-semialdehyde <=> (S)-1-Pyrroline-5-carboxylate. L-Glutamate 5-semialdehyde <=> (S)-1-Pyrroline-5-carboxylate + H2O (R03314). Non-enzymatic.
3. (S)-1-Pyrroline-5-carboxylate <=> L-Proline. L-Proline + NAD+ <=> (S)-1-Pyrroline-5-carboxylate + NADH + H+ (R01248, EC 1.5.1.2). Catalysed by pyrroline-5-carboxylate reductase: P5cr-2 (136411858), P5cr (136417383), 136417543. Alternatively: L-Proline + NADP+ <=> (S)-1-Pyrroline-5-carboxylate + NADPH + H+ (R01251, EC 1.5.1.2). Catalysed by pyrroline-5-carboxylate reductase: P5cr-2, P5cr, 136417543.
4. L-Proline <=> (S)-1-Pyrroline-5-carboxylate. L-Proline + Quinone <=> (S)-1-Pyrroline-5-carboxylate + Hydroquinone (R01253, EC 1.5.5.2). Catalysed by proline dehydrogenase: slgA (136416582).

[GPI-anchor remodeling (module M00983, complete in this genome)]
1. C22970 <=> C22971. C22970 + H2O <=> C22971 + Hexadecanoic acid (R13398, EC 3.-.-.-). Catalysed by GPI inositol-deacylase: PGAP1 (136414213).
2. C22971 <=> C22963. C22971 + H2O <=> C22963 + Ethanolamine phosphate (R13399, EC 3.1.-.-). Catalysed by ethanolamine phosphate phosphodiesterase: PGAP5 (136414775).
3. C22963 <=> C22964. C22963 + H2O <=> C22964 + Unsaturated fatty acid (R13394, EC 3.1.1.-). Catalysed by post-GPI attachment to proteins factor 3: PGAP3 (136410050).
4. C22964 <=> C22965. C22964 + Stearoyl-CoA <=> C22965 + CoA (R13396, EC 2.3.1.-). Catalysed by post-GPI attachment to proteins factor 2: 136413811, 136414158.

[Serine biosynthesis, glycerate-3P => serine (module M00020, complete in this genome)]
1. 3-Phospho-D-glycerate <=> 3-Phosphonooxypyruvate. 3-Phospho-D-glycerate + NAD+ <=> 3-Phosphonooxypyruvate + NADH + H+ (R01513, EC 1.1.1.95). Catalysed by D-3-phosphoglycerate dehydrogenase / 2-oxoglutarate reductase: 136419567.
2. 3-Phosphonooxypyruvate <=> O-Phospho-L-serine. O-Phospho-L-serine + 2-Oxoglutarate <=> 3-Phosphonooxypyruvate + L-Glutamate (R04173, EC 2.6.1.52). Catalysed by phosphoserine aminotransferase: 136408628, 136414491.
3. O-Phospho-L-serine <=> L-Serine. O-Phospho-L-serine + H2O <=> L-Serine + Orthophosphate (R00582, EC 3.1.3.3). Catalysed by phosphoserine phosphatase: 136413294.

[GABA (gamma-Aminobutyrate) shunt (module M00027, complete in this genome)]
1. L-Glutamate <=> 4-Aminobutanoate. L-Glutamate <=> 4-Aminobutanoate + CO2 (R00261, EC 4.1.1.15). Catalysed by glutamate decarboxylase: Gad1 (136416200).
2. 4-Aminobutanoate <=> Succinate semialdehyde. 4-Aminobutanoate + 2-Oxoglutarate <=> Succinate semialdehyde + L-Glutamate (R01648, EC 2.6.1.19). Catalysed by 4-aminobutyrate aminotransferase / (S)-3-amino-2-methylpropionate transaminase: 136410771, Gabat (136412593).
3. Succinate semialdehyde <=> Succinate. Succinate semialdehyde + NAD+ + H2O <=> Succinate + NADH + H+ (R00713, EC 1.2.1.24). Catalysed by succinate-semialdehyde dehydrogenase: Ssadh (136410260).

[C10-C20 isoprenoid biosynthesis, non-plant eukaryotes (module M00367, complete in this genome)]
1. Dimethylallyl diphosphate + Isopentenyl diphosphate <=> Geranyl diphosphate. Dimethylallyl diphosphate + Isopentenyl diphosphate <=> Diphosphate + Geranyl diphosphate (R01658, EC 2.5.1.1). Catalysed by farnesyl diphosphate synthase: 136410789, 136410987; geranylgeranyl diphosphate synthase, type III: qm (136413836).
2. Geranyl diphosphate + Isopentenyl diphosphate <=> trans,trans-Farnesyl diphosphate. Geranyl diphosphate + Isopentenyl diphosphate <=> Diphosphate + trans,trans-Farnesyl diphosphate (R02003, EC 2.5.1.10). Catalysed by farnesyl diphosphate synthase: 136410789, 136410987; geranylgeranyl diphosphate synthase, type III: qm.
3. trans,trans-Farnesyl diphosphate + Isopentenyl diphosphate <=> Geranylgeranyl diphosphate. trans,trans-Farnesyl diphosphate + Isopentenyl diphosphate <=> Diphosphate + Geranylgeranyl diphosphate (R02061, EC 2.5.1.29). Catalysed by geranylgeranyl diphosphate synthase, type III: qm.

[Inositol phosphate metabolism, Ins(1,3,4)P3 => phytate (module M00132, complete in this genome)]
1. 1D-myo-Inositol 1,3,4-trisphosphate <=> 1D-myo-Inositol 1,3,4,6-tetrakisphosphate. ATP + 1D-myo-Inositol 1,3,4-trisphosphate <=> ADP + 1D-myo-Inositol 1,3,4,6-tetrakisphosphate (R03429, EC 2.7.1.159). Catalysed by inositol-1,3,4-trisphosphate 5/6-kinase / inositol-tetrakisphosphate 1-kinase: 136408094.
2. 1D-myo-Inositol 1,3,4,6-tetrakisphosphate <=> 1D-myo-Inositol 1,3,4,5,6-pentakisphosphate. ATP + 1D-myo-Inositol 1,3,4,6-tetrakisphosphate <=> ADP + 1D-myo-Inositol 1,3,4,5,6-pentakisphosphate (R03478, EC 2.7.1.140). Catalysed by inositol-polyphosphate multikinase: Ipk2 (136412613).
3. 1D-myo-Inositol 1,3,4,5,6-pentakisphosphate <=> Phytic acid. Phytic acid + ADP <=> 1D-myo-Inositol 1,3,4,5,6-pentakisphosphate + ATP (R05202, EC 2.7.1.158). Catalysed by inositol-pentakisphosphate 2-kinase: Ipk1 (136409313).

[Glycosaminoglycan biosynthesis, chondroitin sulfate backbone (module M00058, complete in this genome)]
1. (Gal)2 (GlcA)1 (Xyl)1 (Ser)1 <=> (Gal)2 (GalNAc)1 (GlcA)1 (Xyl)1 (Ser)1. UDP-N-acetyl-D-galactosamine + G00157 <=> UDP + G00158 (R05929, EC 2.4.1.174). Catalysed by chondroitin sulfate N-acetylgalactosaminyltransferase 1/2: Csgalnact (136420074).
2. (Gal)2 (GalNAc)1 (GlcA)1 (Xyl)1 (Ser)1 <=> (Gal)2 (GalNAc)1 (GlcA)2 (Xyl)1 (Ser)1. UDP-D-glucuronate + G00158 <=> UDP + G00159 (R05931, EC 2.4.1.226). Catalysed by chondroitin polymerizing factor: Chpf (136415025); chondroitin sulfate synthase: Chsy (136408873).
3. (Gal)2 (GalNAc)1 (GlcA)2 (Xyl)1 (Ser)1 <=> (Gal)2 (GalNAc)2 (GlcA)2 (Xyl)1 (Ser)1. UDP-N-acetyl-D-galactosamine + G00159 <=> UDP + G00160 (R05932, EC 2.4.1.175). Catalysed by chondroitin polymerizing factor: Chpf; chondroitin sulfate synthase: Chsy.

[Glycosaminoglycan biosynthesis, heparan sulfate backbone (module M00059, complete in this genome)]
1. (Gal)2 (GlcA)1 (Xyl)1 (Ser)1 <=> (Gal)2 (GlcA)1 (GlcNAc)1 (Xyl)1 (Ser)1. UDP-N-acetyl-D-glucosamine + G00157 <=> UDP + G00162 (R05930, EC 2.4.1.223). Catalysed by alpha-1,4-N-acetylglucosaminyltransferase EXTL3: botv (136407995).
2. (Gal)2 (GlcA)1 (GlcNAc)1 (Xyl)1 (Ser)1 <=> (Gal)2 (GlcA)2 (GlcNAc)1 (Xyl)1 (Ser)1. UDP-D-glucuronate + G00162 <=> UDP + G00163 (R05935, EC 2.4.1.225). Catalysed by glucuronyl/N-acetylglucosaminyl transferase EXT1: ttv (136410253); glucuronyl/N-acetylglucosaminyl transferase EXT2: sotv (136410316).
3. (Gal)2 (GlcA)2 (GlcNAc)1 (Xyl)1 (Ser)1 <=> (Gal)2 (GlcA)2 (GlcNAc)2 (Xyl)1 (Ser)1. UDP-N-acetyl-D-glucosamine + G00163 <=> UDP + G00164 (R05936, EC 2.4.1.224). Catalysed by alpha-1,4-N-acetylglucosaminyltransferase EXTL3: botv.

[Proline biosynthesis, glutamate => proline (module M00015, complete in this genome)]
1. L-Glutamate <=> L-Glutamyl 5-phosphate. ATP + L-Glutamate <=> ADP + L-Glutamyl 5-phosphate (R00239, EC 2.7.2.11). Catalysed by delta-1-pyrroline-5-carboxylate synthetase: P5CS (136408452).
2. L-Glutamyl 5-phosphate <=> L-Glutamate 5-semialdehyde. L-Glutamate 5-semialdehyde + Orthophosphate + NADP+ <=> L-Glutamyl 5-phosphate + NADPH + H+ (R03313, EC 1.2.1.41). Catalysed by delta-1-pyrroline-5-carboxylate synthetase: P5CS.
3. L-Glutamate 5-semialdehyde <=> (S)-1-Pyrroline-5-carboxylate. L-Glutamate 5-semialdehyde <=> (S)-1-Pyrroline-5-carboxylate + H2O (R03314). Non-enzymatic.
4. (S)-1-Pyrroline-5-carboxylate <=> L-Proline. Reaction R01251 (P5cr-2, P5cr, 136417543), as in step 3 of module M00972.

[Acylglycerol degradation (module M00098, complete in this genome)]
1. Triacylglycerol <=> 1,2-Diacyl-sn-glycerol. Triacylglycerol + H2O <=> 1,2-Diacyl-sn-glycerol + Fatty acid (R02250, EC 3.1.1.3). Catalysed by pancreatic triacylglycerol lipase: 136408244, 136408996, 136410078; gastric triacylglycerol lipase: 136408795; patatin-like phospholipase domain-containing protein 2: 136414196.
2. 1,2-Diacyl-sn-glycerol <=> 1-Acylglycerol. 1,2-Diacyl-sn-glycerol + H2O <=> 1-Acylglycerol + Fatty acid (R02687, EC 3.1.1.3). Catalysed by pancreatic triacylglycerol lipase: 136408244, 136408996, 136410078; gastric triacylglycerol lipase: 136408795; patatin-like phospholipase domain-containing protein 2: 136414196.
3. 1-Acylglycerol <=> Glycerol. 1-Acylglycerol + H2O <=> Glycerol + Fatty acid (R01351, EC 3.1.1.23). Catalysed by abhydrolase domain-containing protein 16A: 136411699.

[UDP-Glc biosynthesis, Glc => UDP-Glc (module M00549, complete in this genome)]
1. alpha-D-Glucose <=> alpha-D-Glucose 6-phosphate. Reaction R01786 (136412216), as in step 1 of module M00001.
2. alpha-D-Glucose 6-phosphate <=> D-Glucose 1-phosphate. D-Glucose 1-phosphate <=> alpha-D-Glucose 6-phosphate (R00959, EC 5.4.2.2). Catalysed by phosphoglucomutase: Pgm1 (136412586); phosphoglucomutase / phosphopentomutase: 136409820, Pgm2a (136409961).
3. D-Glucose 1-phosphate <=> UDP-glucose. UTP + D-Glucose 1-phosphate <=> Diphosphate + UDP-glucose (R00289, EC 2.7.7.9). Catalysed by UTP--glucose-1-phosphate uridylyltransferase: UGP (136411153).

[Phosphatidylethanolamine (PE) biosynthesis, ethanolamine => PE (module M00092, complete in this genome)]
1. Ethanolamine <=> Ethanolamine phosphate. ATP + Ethanolamine <=> ADP + Ethanolamine phosphate (R01468, EC 2.7.1.82). Catalysed by ethanolamine kinase: eas (136417454); choline/ethanolamine kinase: 136412601.
2. Ethanolamine phosphate <=> CDP-ethanolamine. CTP + Ethanolamine phosphate <=> Diphosphate + CDP-ethanolamine (R02038, EC 2.7.7.14). Catalysed by ethanolamine-phosphate cytidylyltransferase: Pect (136411519).
3. CDP-ethanolamine <=> Phosphatidylethanolamine. CDP-ethanolamine + 1,2-Diacyl-sn-glycerol <=> CMP + Phosphatidylethanolamine (R02057, EC 2.7.8.1). Catalysed by ethanolaminephosphotransferase: bbc (136414091), 136417235.

[Lipoic acid biosynthesis, animals and bacteria, octanoyl-ACP => dihydrolipoyl-H => dihydrolipoyl-E2 (module M00883, complete in this genome)]
1. Octanoyl-[acp] <=> [Glycine cleavage system H]-N6-octanoyl-L-lysine. Octanoyl-[acp] + Glycine cleavage system H <=> [Glycine cleavage system H]-N6-octanoyl-L-lysine + Acyl-carrier protein (R12428, EC 2.3.1.181). Catalysed by lipoyl(octanoyl) transferase 2: Lipt2 (136413129).
2. [Glycine cleavage system H]-N6-octanoyl-L-lysine <=> Dihydrolipoylprotein. [Glycine cleavage system H]-N6-octanoyl-L-lysine + [Fe-S] cluster scaffold protein carrying a [4Fe-4S]2+ cluster + 2 S-Adenosyl-L-methionine + 2 Reduced [2Fe-2S] ferredoxin + 8 H+ <=> Dihydrolipoylprotein + [Fe-S] cluster scaffold protein + 2 Hydrogen sulfide + 4 Fe2+ + 2 L-Methionine + 2 5'-Deoxyadenosine + 2 Oxidized [2Fe-2S] ferredoxin (R12424, EC 2.8.1.8). Catalysed by lipoyl synthase: Las (136414205).
3. Dihydrolipoylprotein <=> Enzyme N6-(dihydrolipoyl)lysine. Dihydrolipoylprotein + Lipoyl-carrier protein E2 <=> Glycine cleavage system H + Enzyme N6-(dihydrolipoyl)lysine (R12432, EC 2.3.1.204). Catalysed by lipoyltransferase 1: 136409587, 136411978.

[GDP-Man biosynthesis, Man => GDP-Man (module M01015, complete in this genome)]
1. D-Mannose <=> D-Mannose 6-phosphate. ATP + D-Mannose <=> ADP + D-Mannose 6-phosphate (R01326, EC 2.7.1.1). Catalysed by hexokinase: 136412216.
2. D-Mannose 6-phosphate <=> D-Mannose 1-phosphate (R01818, EC 5.4.2.8). Catalysed by phosphomannomutase: Pmm2 (136409684).
3. D-Mannose 1-phosphate <=> GDP-mannose. GTP + D-Mannose 1-phosphate <=> Diphosphate + GDP-mannose (R00885, EC 2.7.7.13). Catalysed by mannose-1-phosphate guanylyltransferase: Gmppa (136414036), Gmppb (136416969).

[Polyamine biosynthesis, arginine => ornithine => putrescine (module M00134, complete in this genome)]
1. L-Arginine <=> L-Ornithine. L-Arginine + H2O <=> L-Ornithine + Urea (R00551, EC 3.5.3.1). Catalysed by arginase: arg (136410207).
2. L-Ornithine <=> Putrescine. L-Ornithine <=> Putrescine + CO2 (R00670, EC 4.1.1.17). Catalysed by ornithine decarboxylase: 136410819, 136410896, 136410926.
